Glyoxylate and dicarboxylate metabolism in Francisella tularensis
Subsystem of 263.91 (emmamglass/Bacterial_Pathogens_GENRE_Database), a genome-scale metabolic model of Francisella tularensis. It holds 5 reactions and 19 genes.
The model file names no subsystems; reactions are grouped by the subsystem or pathway that their identifiers have in BiGG, VMH, KEGG or MetaCyc, so a group may be only a fragment of its pathway.
Identifiers like fto:X557_08080 are KEGG genes, often of other species, which seem to stand in for this genome's matching genes.

- 2-Phosphoglycolate + H2O → Phosphate + Glycolate in the cytosol. Phosphoglycolate Phosphatase, Glyoxysomal (EC 3.1.3.18), encoded by fto:X557_08080.
- O2 + Glycolate → H2O2 + Glyoxalate in the cytosol. (S)-2-Hydroxy-Acid Oxidase (EC 1.1.3.15), encoded by ftc:DA46_2021 or ftq:RO31_0587 or ftc:DA46_2022 or nfn:NFRAN_1443.
- H2O + 10-Formyltetrahydrofolate ⇌ Formate + H+ + Tetrahydrofolate in the cytosol. Formyltetrahydrofolate Hydrolase (EC 3.5.1.10), encoded by ftd:AS84_46 or ftc:DA46_1233.
- NAD + Formate → NADH + CO2 in the cytosol. Nad+ Oxidoreductase (EC 1.17.1.9, 1.2.1.2), encoded by hth:HTH_1680 or ftl:FTL_0127 or ftn:FTN_1719.
- NAD + Glycine + Tetrahydrofolate ⇌ NADH + CO2 + NH3 + 5-10-Methylenetetrahydrofolate in the cytosol. Aminomethyltransferase (EC 1.4.4.2, 1.8.1.4, 2.1.2.10), encoded by ftw:FTW_1666 or ftl:FTL_0311 or ftl:FTL_0478 or stj:SALIVA_0696 or ftl:FTL_0480 or fto:X557_07280 or ftw:FTW_0810 or bsed:DN745_17140 or fto:X557_02580.